De Novo Triacylglycerol Biosynthesis TG(i-22:0/13:0/20:0) (SMP0041646, PW042550)

Organism: Homo sapiens
Category: Metabolic

Summary
A triglyceride (TG, triacylglycerol, TAG, or triacylglyceride) is an ester derived from glycerol and three fatty acids. Triglycerides are the main constituents of body fat in humans and other animals, as well as vegetable fat. They are also present in the blood to enable the bidirectional transference of adipose fat and blood glucose from the liver, and are a major component of human skin oils. (Wikipedia) De novo biosynthesis of triglycerides is also known as the phosphatidic acid pathway, and it is mainly associated with the liver and adipose tissue. All membrane-localized enzymes are coloured dark green in the image. First, dihydroxyacetone phosphate (or glycerone phosphate) from glycolysis is used by the cytosolic enzyme glycerol-3-phosphate dehydrogenase [NAD(+)] to synthesize sn-glycerol 3-phosphate. Second, the mitochondrial outer membrane enzyme glycerol-3-phosphate acyltransferase esterifies an acyl-group to the sn-1 position of sn-glycerol 3-phosphate to form 1-acyl-sn-glycerol 3-phosphate (lysophosphatidic acid or LPA). The next three steps are localized to the endoplasmic reticulum membrane. The enzyme 1-acyl-sn-glycerol-3-phosphate acyltransferase converts LPA into phosphatidic acid (1,2-diacyl-sn-glycerol 3-phosphate) by esterifying an acyl-group to the sn-2 position of the glycerol backbone. Next, magnesium-dependent phosphatidate phosphatase catalyzes the conversion of phosphatidic acid into diacylglycerol. Last, the enzyme diacylglycerol O-acyltransferase synthesizes triacylglycerol from diacylglycerol and a fatty acyl-CoA.

Reactions
1. NADH + Dihydroxyacetone phosphate + Hydrogen Ion => NAD + Glycerol 3-phosphate; catalyst: Glycerol-3-phosphate dehydrogenase [NAD(+)], cytoplasmic (GPD1)
2. Isodocosanoyl-CoA + Glycerol 3-phosphate => Coenzyme A + LPA(i-22:0/0:0); catalyst: Glycerol-3-phosphate acyltransferase 1, mitochondrial (GPAM)
3. LPA(i-22:0/0:0) + Tridecanoyl-CoA => Coenzyme A + PA(i-22:0/13:0); catalyst: 1-acyl-sn-glycerol-3-phosphate acyltransferase alpha (AGPAT1)
4. PA(i-22:0/13:0) + Water => DG(i-22:0/13:0/0:0) + Phosphate; catalyst: Phosphatidate phosphatase LPIN1 (LPIN1)
5. Eicosanoyl-CoA + DG(i-22:0/13:0/0:0) => Coenzyme A + TG(i-22:0/13:0/20:0); catalyst: Diacylglycerol O-acyltransferase 1 (DGAT1)

Linked pathways
Glycolysis via Dihydroxyacetone phosphate

Proteins
Glycerol-3-phosphate acyltransferase 1, mitochondrial (GPAM, Q9HCL2); Glycerol-3-phosphate dehydrogenase [NAD(+)], cytoplasmic (GPD1, P21695); 1-acyl-sn-glycerol-3-phosphate acyltransferase alpha (AGPAT1, Q99943); Diacylglycerol O-acyltransferase 1 (DGAT1, O75907); Phosphatidate phosphatase LPIN1 (LPIN1, Q14693)

Metabolites
Coenzyme A; DG(i-22:0/13:0/0:0); Dihydroxyacetone phosphate; Eicosanoyl-CoA; Glycerol 3-phosphate; Hydrogen Ion; Isodocosanoyl-CoA; LPA(i-22:0/0:0); NAD; NADH; PA(i-22:0/13:0); Phosphate; TG(i-22:0/13:0/20:0); Tridecanoyl-CoA; Water

References
PMID 18238778, PMID 21873652, PMID 16214399, PMID 8944226, PMID 24549054, PMID 7772607, PMID 14702039, PMID 17974005